modelPP_PH20 (edkerk/pcSecYeastSpecies): Reactions with no subsystem (part 99 of 115)
Organism: Komagataella phaffii GS115
18090 reactions and 849 genes.

16237. PAS_chr1-1_0036 Misfolding
   PAS_chr1-1_0036_folding -> PAS_chr1-1_0036_misfolding  (cytoplasm)

16238. PAS_chr1-1_0036 Misfolding
   PAS_chr1-1_0036_misfolding -> PAS_chr1-1_0036_subunit  (cytoplasm)

16239. r_PAS_chr1-1_0036_subunit_degradation
   690 H2O + 690 ATP + PAS_chr1-1_0036_subunit -> 690 H+ + 690 Phosphate + 18 L-Glutamine + 50 L-Glutamate + 690 ADP + 3 L-Methionine + 38 L-Serine + 47 L-Alanine + 33 L-Aspartate + 36 Glycine + 22 L-Asparagine + 21 L-Arginine + 23 L-Phenylalanine + 35 L-Lysine + 12 L-Tyrosine + 35 L-Threonine + 2 L-Cysteine + 44 L-Leucine + 8 L-Histidine + 46 L-Valine + 19 L-Proline + 40 L-Isoleucine  (cytoplasm)

16240. PAS_chr1-1_0048 folding into c
   PAS_chr1-1_0048_peptide -> PAS_chr1-1_0048_folding  (cytoplasm)

16241. PAS_chr1-1_0048 Misfolding
   PAS_chr1-1_0048_folding -> PAS_chr1-1_0048_misfolding  (cytoplasm)

16242. PAS_chr1-1_0048 Misfolding
   PAS_chr1-1_0048_misfolding -> PAS_chr1-1_0048_subunit  (cytoplasm)

16243. r_PAS_chr1-1_0048_subunit_degradation
   967 H2O + 967 ATP + PAS_chr1-1_0048_subunit -> 967 H+ + 967 Phosphate + 47 L-Glutamine + 42 L-Glutamate + 967 ADP + 16 L-Methionine + 61 L-Serine + 52 L-Alanine + 40 L-Aspartate + 39 Glycine + 24 L-Asparagine + 33 L-Arginine + 5 L-Tryptophan + 43 L-Phenylalanine + 41 L-Lysine + 26 L-Tyrosine + 45 L-Threonine + 15 L-Cysteine + 80 L-Leucine + 15 L-Histidine + 44 L-Valine + 30 L-Proline + 47 L-Isoleucine  (cytoplasm)

16244. PAS_chr1-1_0084_Post_translation_PSTA_sec_RAC_complex
   PAS_chr1-1_0084_peptide -> PAS_chr1-1_0084_translocate_1  (cytoplasm)

16245. PAS_chr1-1_0084_Post_translation_PSTA_sec_Ssa1_Ydj1_Snl1_complex
   H2O + ATP + PAS_chr1-1_0084_translocate_1 -> H+ + Phosphate + ADP + PAS_chr1-1_0084_translocate_2  (cytoplasm)

16246. PAS_chr1-1_0084_Post_translation_PSTA_sec_SEC61SEC63C_complex
   PAS_chr1-1_0084_translocate_2 -> PAS_chr1-1_0084_translocate_3  (cytoplasm)

16247. PAS_chr1-1_0084_OG_EROG_Pmt2p_Pmt5p_Pmt1p_Pmt6p_Pmt4p_complex ER O-glycosylation
   2 Dolichyl phosphate D-mannose + PAS_chr1-1_0084 -> 2 Dolichyl phosphate + PAS_chr1-1_0084_OG_M1  (endoplasmic reticulum)

16248. PAS chr1-1 0084 OG M1 ERAD misfold sec Kar2p complex
   13 ATP + 13 H2O + PAS_chr1-1_0084_OG_M1 -> 13 ADP + 13 Phosphate + 13 H+ + PAS_chr1-1_0084_OG_M1_misf  (endoplasmic reticulum)

16249. PAS chr1-1 0084 OG M1 ERAD2B
   PAS_chr1-1_0084_OG_M1_misf -> PAS_chr1-1_0084_OG_M1_misf_G1  (endoplasmic reticulum)

16250. PAS_chr1-1_0084_OG_M1_ER no real function3
   PAS_chr1-1_0084_OG_M1_misf_G1 -> PAS_chr1-1_0084_OG_M1_misf_G2  (endoplasmic reticulum)

16251. PAS_chr1-1_0084_OG_M1_ER no real function4
   PAS_chr1-1_0084_OG_M1_misf_G2 -> PAS_chr1-1_0084_OG_M1_misf_G3  (endoplasmic reticulum)

16252. PAS chr1-1 0084 OG M1 GPImisfoldII
   PAS_chr1-1_0084_OG_M1_misf_G3 -> PAS_chr1-1_0084_OG_M1_misf_G4  (endoplasmic reticulum)

16253. PAS chr1-1 0084 OG M1 sec Ubc6p Ubc7p Hrd1p Hrd3p Der1p complex
   PAS_chr1-1_0084_OG_M1_misf_G4 -> PAS_chr1-1_0084_OG_M1_misf_G5  (endoplasmic reticulum)

16254. PAS chr1-1 0084 OG M1 ERADM2 sec Ubc6p Ubc7p Doa10p complex
   PAS_chr1-1_0084_OG_M1_misf_G4 -> PAS_chr1-1_0084_OG_M1_misf_G5  (endoplasmic reticulum)

16255. PAS chr1-1 0084 OG M1 cycle accumulation
   PAS_chr1-1_0084_OG_M1_misf -> PAS_chr1-1_0084_OG_M1_misf2  (endoplasmic reticulum)

16256. PAS chr1-1 0084 OG M1 cycle accumulation sec acc kar2p complex
   130 ATP + 130 H2O + PAS_chr1-1_0084_OG_M1_misf2 -> 130 ADP + 130 Phosphate + 130 H+ + PAS_chr1-1_0084_OG_M1_misfolding_acc  (endoplasmic reticulum)

16257. PAS_chr1-1_0084_OG_M1_COPII_TransM_ERGL1B_sec_Sec12p_Sar1p_Sec23p_Sec24p_Bet1p_Bos1p_complex Pre budding complex forming for soluble proteins
   H2O + GTP + PAS_chr1-1_0084_OG_M1 -> Phosphate + H+ + GDP + PAS_chr1-1_0084_OG_M1_COP_coated  (endoplasmic reticulum)

16258. PAS_chr1-1_0084_OG_M1_COPII_TransM_ERGL1B_sec_Sec12p_Sar1p_Shl23p_Lst1p_Bet1p_Bos1p_complex Pre budding complex forming for soluble proteins
   H2O + GTP + PAS_chr1-1_0084_OG_M1 -> Phosphate + H+ + GDP + PAS_chr1-1_0084_OG_M1_COP_coated  (endoplasmic reticulum)

16259. PAS_chr1-1_0123_Post_translation_PSTA_sec_RAC_complex
   PAS_chr1-1_0123_peptide -> PAS_chr1-1_0123_translocate_1  (cytoplasm)

16260. PAS_chr1-1_0123_Post_translation_PSTA_sec_Ssa1_Ydj1_Snl1_complex
   H2O + ATP + PAS_chr1-1_0123_translocate_1 -> H+ + Phosphate + ADP + PAS_chr1-1_0123_translocate_2  (cytoplasm)

16261. PAS_chr1-1_0123_Post_translation_PSTA_sec_SEC61SEC63C_complex
   PAS_chr1-1_0123_translocate_2 -> PAS_chr1-1_0123_translocate_3  (cytoplasm)

16262. PAS_chr1-1_0123_OG_EROG_Pmt2p_Pmt5p_Pmt1p_Pmt6p_Pmt4p_complex ER O-glycosylation
   Dolichyl phosphate D-mannose + PAS_chr1-1_0123 -> Dolichyl phosphate + PAS_chr1-1_0123_OG_M1  (endoplasmic reticulum)

16263. PAS_chr1-1_0123_OG_M1_ERNG_NG_OSTC_complex ER N-glycosylation
   2 (Glc)3(GlcNAc)2(Man)9(PP-Dol)1 + PAS_chr1-1_0123_OG_M1 -> 2 Dolichyl phosphate + PAS_chr1-1_0123_OG_M1_G3M9  (endoplasmic reticulum)

16264. PAS_chr1-1_0123_OG_M1_ERNG_FLI_NG_Cwh41p_complex ER Glycan trimming I
   2 H2O + PAS_chr1-1_0123_OG_M1_G3M9 -> 2 D-Glucose + PAS_chr1-1_0123_OG_M1_G2M9  (endoplasmic reticulum)

16265. PAS_chr1-1_0123_OG_M1_ERNG_FLII_NG_Rot2p_complex ER Glycan trimming II
   2 H2O + PAS_chr1-1_0123_OG_M1_G2M9 -> 2 D-Glucose + PAS_chr1-1_0123_OG_M1_G1M9  (endoplasmic reticulum)

16266. PAS_chr1-1_0123_OG_M1_ERNG_FLIII_NG_Rot2p_complex ER Glycan trimming III
   2 H2O + PAS_chr1-1_0123_OG_M1_G1M9 -> 2 D-Glucose + PAS_chr1-1_0123_OG_M1_M9  (endoplasmic reticulum)

16267. PAS_chr1-1_0123_OG_M1_ERNG_FLIV_NG_Mns1p_complex ER demanosylation I
   2 H2O + PAS_chr1-1_0123_OG_M1_M9 -> 2 D-Mannose + PAS_chr1-1_0123_OG_M1_M8  (endoplasmic reticulum)

16268. PAS_chr1-1_0123_OG_M1_M8_COPII_TransM_ERGL1B_sec_Sec12p_Sar1p_Sec23p_Sec24p_Bet1p_Bos1p_complex Pre budding complex forming for soluble proteins
   H2O + GTP + PAS_chr1-1_0123_OG_M1_M8 -> Phosphate + H+ + GDP + PAS_chr1-1_0123_OG_M1_M8_COP_coated  (endoplasmic reticulum)

16269. PAS_chr1-1_0123_OG_M1_M8_COPII_TransM_ERGL1B_sec_Sec12p_Sar1p_Shl23p_Lst1p_Bet1p_Bos1p_complex Pre budding complex forming for soluble proteins
   H2O + GTP + PAS_chr1-1_0123_OG_M1_M8 -> Phosphate + H+ + GDP + PAS_chr1-1_0123_OG_M1_M8_COP_coated  (endoplasmic reticulum)

16270. PAS chr1-1 0123 OG M1 M9 ERAD misfold sec Kar2p complex
   24 ATP + 24 H2O + PAS_chr1-1_0123_OG_M1_M9 -> 24 ADP + 24 Phosphate + 24 H+ + PAS_chr1-1_0123_OG_M1_M9_misf  (endoplasmic reticulum)

16271. PAS chr1-1 0123 OG M1 M9 ERAD2B
   PAS_chr1-1_0123_OG_M1_M9_misf -> PAS_chr1-1_0123_OG_M1_M9_misf_G1  (endoplasmic reticulum)

16272. PAS_chr1-1_0123_OG_M1_M9_ER demanosylation_s_ERAD3A_sec_Mns1p_complex
   2 H2O + PAS_chr1-1_0123_OG_M1_M9_misf_G1 -> 2 D-Mannose + PAS_chr1-1_0123_OG_M1_M9_misf_G2  (endoplasmic reticulum)

16273. PAS_chr1-1_0123_OG_M1_M9_ERNG_FL_NG_Htm1p_Pdi1P complex ER demanosylation
   2 H2O + PAS_chr1-1_0123_OG_M1_M9_misf_G2 -> 2 D-Mannose + PAS_chr1-1_0123_OG_M1_M9_misf_G3  (endoplasmic reticulum)

16274. PAS chr1-1 0123 OG M1 M9 GPImisfoldII
   PAS_chr1-1_0123_OG_M1_M9_misf_G3 -> PAS_chr1-1_0123_OG_M1_M9_misf_G4  (endoplasmic reticulum)

16275. PAS chr1-1 0123 OG M1 M9 sec Ubc6p Ubc7p Hrd1p Hrd3p Der1p complex
   PAS_chr1-1_0123_OG_M1_M9_misf_G4 -> PAS_chr1-1_0123_OG_M1_M9_misf_G5  (endoplasmic reticulum)

16276. PAS chr1-1 0123 OG M1 M9 ERADM2 sec Ubc6p Ubc7p Doa10p complex
   PAS_chr1-1_0123_OG_M1_M9_misf_G4 -> PAS_chr1-1_0123_OG_M1_M9_misf_G5  (endoplasmic reticulum)

16277. PAS chr1-1 0123 OG M1 M9 cycle accumulation
   PAS_chr1-1_0123_OG_M1_M9_misf -> PAS_chr1-1_0123_OG_M1_M9_misf2  (endoplasmic reticulum)

16278. PAS chr1-1 0123 OG M1 M9 cycle accumulation sec acc kar2p complex
   240 ATP + 240 H2O + PAS_chr1-1_0123_OG_M1_M9_misf2 -> 240 ADP + 240 Phosphate + 240 H+ + PAS_chr1-1_0123_OG_M1_M9_misfolding_acc  (endoplasmic reticulum)

16279. PAS_chr1-1_0150 folding into c
   PAS_chr1-1_0150_peptide -> PAS_chr1-1_0150_folding  (cytoplasm)

16280. PAS_chr1-1_0150 Misfolding
   PAS_chr1-1_0150_folding -> PAS_chr1-1_0150_misfolding  (cytoplasm)

16281. PAS_chr1-1_0150 Misfolding
   PAS_chr1-1_0150_misfolding -> PAS_chr1-1_0150_subunit  (cytoplasm)

16282. r_PAS_chr1-1_0150_subunit_degradation
   738 H2O + 738 ATP + PAS_chr1-1_0150_subunit -> 738 H+ + 738 Phosphate + 27 L-Glutamine + 36 L-Glutamate + 738 ADP + 13 L-Methionine + 46 L-Serine + 14 L-Alanine + 35 L-Aspartate + 16 Glycine + 53 L-Asparagine + 16 L-Arginine + 3 L-Tryptophan + 26 L-Phenylalanine + 41 L-Lysine + 19 L-Tyrosine + 29 L-Threonine + 5 L-Cysteine + 80 L-Leucine + 12 L-Histidine + 36 L-Valine + 22 L-Proline + 40 L-Isoleucine  (cytoplasm)

16283. PAS_chr1-1_0180 folding into c
   PAS_chr1-1_0180_peptide -> PAS_chr1-1_0180_folding  (cytoplasm)

16284. PAS_chr1-1_0180 Misfolding
   PAS_chr1-1_0180_folding -> PAS_chr1-1_0180_misfolding  (cytoplasm)

16285. PAS_chr1-1_0180 Misfolding
   PAS_chr1-1_0180_misfolding -> PAS_chr1-1_0180_subunit  (cytoplasm)

16286. r_PAS_chr1-1_0180_subunit_degradation
   247 H2O + 247 ATP + PAS_chr1-1_0180_subunit -> 247 H+ + 247 Phosphate + 7 L-Glutamine + 15 L-Glutamate + 247 ADP + 4 L-Methionine + 9 L-Serine + 9 L-Alanine + 11 L-Aspartate + 14 Glycine + 7 L-Asparagine + 10 L-Arginine + 6 L-Tryptophan + 7 L-Phenylalanine + 11 L-Lysine + 5 L-Tyrosine + 12 L-Threonine + L-Cysteine + 29 L-Leucine + 5 L-Histidine + 15 L-Valine + 6 L-Proline + 8 L-Isoleucine  (cytoplasm)

16287. PAS_chr1-1_0181 folding into c
   PAS_chr1-1_0181_peptide -> PAS_chr1-1_0181_folding  (cytoplasm)

16288. PAS_chr1-1_0181 Misfolding
   PAS_chr1-1_0181_folding -> PAS_chr1-1_0181_misfolding  (cytoplasm)

16289. PAS_chr1-1_0181 Misfolding
   PAS_chr1-1_0181_misfolding -> PAS_chr1-1_0181_subunit  (cytoplasm)

16290. r_PAS_chr1-1_0181_subunit_degradation
   1173 H2O + 1173 ATP + PAS_chr1-1_0181_subunit -> 1173 H+ + 1173 Phosphate + 21 L-Glutamine + 68 L-Glutamate + 1173 ADP + 4 L-Methionine + 80 L-Serine + 74 L-Alanine + 70 L-Aspartate + 43 Glycine + 46 L-Asparagine + 24 L-Arginine + 19 L-Tryptophan + 39 L-Phenylalanine + 61 L-Lysine + 35 L-Tyrosine + 47 L-Threonine + 5 L-Cysteine + 85 L-Leucine + 18 L-Histidine + 86 L-Valine + 35 L-Proline + 44 L-Isoleucine  (cytoplasm)

16291. PAS_chr1-1_0237 signal peptide recognition
   PAS_chr1-1_0237_peptide -> PAS_chr1-1_0237_translocate_1  (cytoplasm)

16292. PAS_chr1-1_0237 signal peptide recognition
   PAS_chr1-1_0237_translocate_1 -> PAS_chr1-1_0237_translocate_2  (cytoplasm)

16293. Biding of PAS_chr1-1_0237-SRPC-SRC to the translocator SEC61C SRCPC and SRC dissociation
   2 H2O + 2 GTP + PAS_chr1-1_0237_translocate_2 -> H+ + 2 Phosphate + 2 GDP + PAS_chr1-1_0237_translocate_3  (cytoplasm)

16294. Biding of PAS_chr1-1_0237-SRPC-SRC to the translocator SEC61C alternative SRCPC and SRC dissociation
   2 H2O + 2 GTP + PAS_chr1-1_0237_translocate_2 -> H+ + 2 Phosphate + 2 GDP + PAS_chr1-1_0237_translocate_3  (cytoplasm)

16295. PAS_chr1-1_0294 folding into c
   PAS_chr1-1_0294_peptide -> PAS_chr1-1_0294_folding  (cytoplasm)

16296. PAS_chr1-1_0294 Misfolding
   PAS_chr1-1_0294_folding -> PAS_chr1-1_0294_misfolding  (cytoplasm)

16297. PAS_chr1-1_0294 Misfolding
   PAS_chr1-1_0294_misfolding -> PAS_chr1-1_0294_subunit  (cytoplasm)

16298. r_PAS_chr1-1_0294_subunit_degradation
   1567 H2O + 1567 ATP + PAS_chr1-1_0294_subunit -> 1567 H+ + 1567 Phosphate + 61 L-Glutamine + 80 L-Glutamate + 1567 ADP + 14 L-Methionine + 81 L-Serine + 86 L-Alanine + 78 L-Aspartate + 61 Glycine + 53 L-Asparagine + 57 L-Arginine + 19 L-Tryptophan + 55 L-Phenylalanine + 82 L-Lysine + 41 L-Tyrosine + 72 L-Threonine + 13 L-Cysteine + 121 L-Leucine + 27 L-Histidine + 85 L-Valine + 42 L-Proline + 79 L-Isoleucine  (cytoplasm)

16299. PAS_chr1-1_0367 folding into c
   PAS_chr1-1_0367_peptide -> PAS_chr1-1_0367_folding  (cytoplasm)

16300. PAS_chr1-1_0367 Misfolding
   PAS_chr1-1_0367_folding -> PAS_chr1-1_0367_misfolding  (cytoplasm)

16301. PAS_chr1-1_0367 Misfolding
   PAS_chr1-1_0367_misfolding -> PAS_chr1-1_0367_subunit  (cytoplasm)

16302. r_PAS_chr1-1_0367_subunit_degradation
   456 H2O + 456 ATP + PAS_chr1-1_0367_subunit -> 456 H+ + 456 Phosphate + 18 L-Glutamine + 22 L-Glutamate + 456 ADP + 9 L-Methionine + 33 L-Serine + 15 L-Alanine + 18 L-Aspartate + 26 Glycine + 18 L-Asparagine + 10 L-Arginine + L-Tryptophan + 18 L-Phenylalanine + 31 L-Lysine + 10 L-Tyrosine + 23 L-Threonine + 4 L-Cysteine + 33 L-Leucine + 4 L-Histidine + 20 L-Valine + 23 L-Proline + 16 L-Isoleucine  (cytoplasm)

16303. PAS_chr1-1_0437_Post_translation_PSTA_sec_RAC_complex
   PAS_chr1-1_0437_peptide -> PAS_chr1-1_0437_translocate_1  (cytoplasm)

16304. PAS_chr1-1_0437_Post_translation_PSTA_sec_Ssa1_Ydj1_Snl1_complex
   H2O + ATP + PAS_chr1-1_0437_translocate_1 -> H+ + Phosphate + ADP + PAS_chr1-1_0437_translocate_2  (cytoplasm)

16305. PAS_chr1-1_0437_Post_translation_PSTA_sec_SEC61SEC63C_complex
   PAS_chr1-1_0437_translocate_2 -> PAS_chr1-1_0437_translocate_3  (cytoplasm)

16306. PAS_chr1-1_0491_Post_translation_PSTA_sec_RAC_complex
   PAS_chr1-1_0491_peptide -> PAS_chr1-1_0491_translocate_1  (cytoplasm)

16307. PAS_chr1-1_0491_Post_translation_PSTA_sec_Ssa1_Ydj1_Snl1_complex
   H2O + ATP + PAS_chr1-1_0491_translocate_1 -> H+ + Phosphate + ADP + PAS_chr1-1_0491_translocate_2  (cytoplasm)

16308. PAS_chr1-1_0491_Post_translation_PSTA_sec_SEC61SEC63C_complex
   PAS_chr1-1_0491_translocate_2 -> PAS_chr1-1_0491_translocate_3  (cytoplasm)

16309. PAS_chr1-1_0491_OG_EROG_Pmt2p_Pmt5p_Pmt1p_Pmt6p_Pmt4p_complex ER O-glycosylation
   Dolichyl phosphate D-mannose + PAS_chr1-1_0491 -> Dolichyl phosphate + PAS_chr1-1_0491_OG_M1  (endoplasmic reticulum)

16310. PAS chr1-1 0491 OG M1 ERAD misfold sec Kar2p complex
   3 ATP + 3 H2O + PAS_chr1-1_0491_OG_M1 -> 3 ADP + 3 Phosphate + 3 H+ + PAS_chr1-1_0491_OG_M1_misf  (endoplasmic reticulum)

16311. PAS chr1-1 0491 OG M1 ERAD2B
   PAS_chr1-1_0491_OG_M1_misf -> PAS_chr1-1_0491_OG_M1_misf_G1  (endoplasmic reticulum)

16312. PAS_chr1-1_0491_OG_M1_ER no real function3
   PAS_chr1-1_0491_OG_M1_misf_G1 -> PAS_chr1-1_0491_OG_M1_misf_G2  (endoplasmic reticulum)

16313. PAS_chr1-1_0491_OG_M1_ER no real function4
   PAS_chr1-1_0491_OG_M1_misf_G2 -> PAS_chr1-1_0491_OG_M1_misf_G3  (endoplasmic reticulum)

16314. PAS chr1-1 0491 OG M1 GPImisfoldII
   PAS_chr1-1_0491_OG_M1_misf_G3 -> PAS_chr1-1_0491_OG_M1_misf_G4  (endoplasmic reticulum)

16315. PAS chr1-1 0491 OG M1 sec Ubc6p Ubc7p Hrd1p Hrd3p Der1p complex
   PAS_chr1-1_0491_OG_M1_misf_G4 -> PAS_chr1-1_0491_OG_M1_misf_G5  (endoplasmic reticulum)

16316. PAS chr1-1 0491 OG M1 ERADM2 sec Ubc6p Ubc7p Doa10p complex
   PAS_chr1-1_0491_OG_M1_misf_G4 -> PAS_chr1-1_0491_OG_M1_misf_G5  (endoplasmic reticulum)

16317. PAS chr1-1 0491 OG M1 cycle accumulation
   PAS_chr1-1_0491_OG_M1_misf -> PAS_chr1-1_0491_OG_M1_misf2  (endoplasmic reticulum)

16318. PAS chr1-1 0491 OG M1 cycle accumulation sec acc kar2p complex
   30 ATP + 30 H2O + PAS_chr1-1_0491_OG_M1_misf2 -> 30 ADP + 30 Phosphate + 30 H+ + PAS_chr1-1_0491_OG_M1_misfolding_acc  (endoplasmic reticulum)

16319. PAS_chr1-1_0491_OG_M1_COPII_TransM_ERGL1B_sec_Sec12p_Sar1p_Sec23p_Sec24p_Bet1p_Bos1p_complex Pre budding complex forming for soluble proteins
   H2O + GTP + PAS_chr1-1_0491_OG_M1 -> Phosphate + H+ + GDP + PAS_chr1-1_0491_OG_M1_COP_coated  (endoplasmic reticulum)

16320. PAS_chr1-1_0491_OG_M1_COPII_TransM_ERGL1B_sec_Sec12p_Sar1p_Shl23p_Lst1p_Bet1p_Bos1p_complex Pre budding complex forming for soluble proteins
   H2O + GTP + PAS_chr1-1_0491_OG_M1 -> Phosphate + H+ + GDP + PAS_chr1-1_0491_OG_M1_COP_coated  (endoplasmic reticulum)

16321. PAS_chr1-3_0053 folding into c
   PAS_chr1-3_0053_peptide -> PAS_chr1-3_0053_folding  (cytoplasm)

16322. PAS_chr1-3_0053 Misfolding
   PAS_chr1-3_0053_folding -> PAS_chr1-3_0053_misfolding  (cytoplasm)

16323. PAS_chr1-3_0053 Misfolding
   PAS_chr1-3_0053_misfolding -> PAS_chr1-3_0053_subunit  (cytoplasm)

16324. r_PAS_chr1-3_0053_subunit_degradation
   466 H2O + 466 ATP + PAS_chr1-3_0053_subunit -> 466 H+ + 466 Phosphate + 11 L-Glutamine + 27 L-Glutamate + 466 ADP + 8 L-Methionine + 30 L-Serine + 23 L-Alanine + 23 L-Aspartate + 15 Glycine + 18 L-Asparagine + 26 L-Arginine + 7 L-Tryptophan + 16 L-Phenylalanine + 28 L-Lysine + 13 L-Tyrosine + 12 L-Threonine + 16 L-Cysteine + 36 L-Leucine + 9 L-Histidine + 19 L-Valine + 12 L-Proline + 11 L-Isoleucine  (cytoplasm)

16325. PAS_chr1-3_0057 folding into c
   PAS_chr1-3_0057_peptide -> PAS_chr1-3_0057_folding  (cytoplasm)

16326. PAS_chr1-3_0057 Misfolding
   PAS_chr1-3_0057_folding -> PAS_chr1-3_0057_misfolding  (cytoplasm)

16327. PAS_chr1-3_0057 Misfolding
   PAS_chr1-3_0057_misfolding -> PAS_chr1-3_0057_subunit  (cytoplasm)

16328. r_PAS_chr1-3_0057_subunit_degradation
   375 H2O + 375 ATP + PAS_chr1-3_0057_subunit -> 375 H+ + 375 Phosphate + 9 L-Glutamine + 17 L-Glutamate + 375 ADP + 2 L-Methionine + 26 L-Serine + 24 L-Alanine + 21 L-Aspartate + 23 Glycine + 12 L-Asparagine + 10 L-Arginine + 15 L-Tryptophan + 7 L-Phenylalanine + 20 L-Lysine + 6 L-Tyrosine + 11 L-Threonine + 5 L-Cysteine + 18 L-Leucine + 9 L-Histidine + 25 L-Valine + 10 L-Proline + 20 L-Isoleucine  (cytoplasm)

16329. PAS_chr1-3_0080_Post_translation_PSTA_sec_RAC_complex
   PAS_chr1-3_0080_peptide -> PAS_chr1-3_0080_translocate_1  (cytoplasm)

16330. PAS_chr1-3_0080_Post_translation_PSTA_sec_Ssa1_Ydj1_Snl1_complex
   H2O + ATP + PAS_chr1-3_0080_translocate_1 -> H+ + Phosphate + ADP + PAS_chr1-3_0080_translocate_2  (cytoplasm)

16331. PAS_chr1-3_0080_Post_translation_PSTA_sec_SEC61SEC63C_complex
   PAS_chr1-3_0080_translocate_2 -> PAS_chr1-3_0080_translocate_3  (cytoplasm)

16332. PAS_chr1-3_0091_Post_translation_PSTA_sec_RAC_complex
   PAS_chr1-3_0091_peptide -> PAS_chr1-3_0091_translocate_1  (cytoplasm)

16333. PAS_chr1-3_0091_Post_translation_PSTA_sec_Ssa1_Ydj1_Snl1_complex
   H2O + ATP + PAS_chr1-3_0091_translocate_1 -> H+ + Phosphate + ADP + PAS_chr1-3_0091_translocate_2  (cytoplasm)

16334. PAS_chr1-3_0091_Post_translation_PSTA_sec_SEC61SEC63C_complex
   PAS_chr1-3_0091_translocate_2 -> PAS_chr1-3_0091_translocate_3  (cytoplasm)

16335. PAS_chr1-3_0091_ERNG_NG_OSTC_complex ER N-glycosylation
   2 (Glc)3(GlcNAc)2(Man)9(PP-Dol)1 + PAS_chr1-3_0091 -> 2 Dolichyl phosphate + PAS_chr1-3_0091_G3M9  (endoplasmic reticulum)

16336. PAS_chr1-3_0091_ERNG_FLI_NG_Cwh41p_complex ER Glycan trimming I
   2 H2O + PAS_chr1-3_0091_G3M9 -> 2 D-Glucose + PAS_chr1-3_0091_G2M9  (endoplasmic reticulum)

16337. PAS_chr1-3_0091_ERNG_FLII_NG_Rot2p_complex ER Glycan trimming II
   2 H2O + PAS_chr1-3_0091_G2M9 -> 2 D-Glucose + PAS_chr1-3_0091_G1M9  (endoplasmic reticulum)

16338. PAS_chr1-3_0091_ERNG_FLIII_NG_Rot2p_complex ER Glycan trimming III
   2 H2O + PAS_chr1-3_0091_G1M9 -> 2 D-Glucose + PAS_chr1-3_0091_M9  (endoplasmic reticulum)

16339. PAS_chr1-3_0091_ERNG_FLIV_NG_Mns1p_complex ER demanosylation I
   2 H2O + PAS_chr1-3_0091_M9 -> 2 D-Mannose + PAS_chr1-3_0091_M8  (endoplasmic reticulum)

16340. PAS_chr1-3_0091_M8_s_COPII_normal_ERGL1A_sec_Sec12p_Sar1p_Sec23p_Sec24p_Erv29p_Bet1p_Bos1p_complex Pre budding complex forming for soluble proteins
   H2O + GTP + PAS_chr1-3_0091_M8 -> Phosphate + H+ + GDP + PAS_chr1-3_0091_M8_COP_coated  (endoplasmic reticulum)

16341. PAS_chr1-3_0091_M8_s_COPII_normal_ERGL1A_sec_Sec12p_Sar1p_Shl23p_Lst1p_Erv29p_Bet1p_Bos1p_complex Pre budding complex forming for soluble proteins
   H2O + GTP + PAS_chr1-3_0091_M8 -> Phosphate + H+ + GDP + PAS_chr1-3_0091_M8_COP_coated  (endoplasmic reticulum)

16342. PAS chr1-3 0091 M9 ERAD misfold sec Kar2p complex
   6 ATP + 6 H2O + PAS_chr1-3_0091_M9 -> 6 ADP + 6 Phosphate + 6 H+ + PAS_chr1-3_0091_M9_misf  (endoplasmic reticulum)

16343. PAS chr1-3 0091 M9 ERAD2B
   PAS_chr1-3_0091_M9_misf -> PAS_chr1-3_0091_M9_misf_G1  (endoplasmic reticulum)

16344. PAS_chr1-3_0091_M9_ER demanosylation_s_ERAD3A_sec_Mns1p_complex
   2 H2O + PAS_chr1-3_0091_M9_misf_G1 -> 2 D-Mannose + PAS_chr1-3_0091_M9_misf_G2  (endoplasmic reticulum)

16345. PAS_chr1-3_0091_M9_ERNG_FL_NG_Htm1p_Pdi1P complex ER demanosylation
   2 H2O + PAS_chr1-3_0091_M9_misf_G2 -> 2 D-Mannose + PAS_chr1-3_0091_M9_misf_G3  (endoplasmic reticulum)

16346. PAS chr1-3 0091 M9 GPImisfoldII
   PAS_chr1-3_0091_M9_misf_G3 -> PAS_chr1-3_0091_M9_misf_G4  (endoplasmic reticulum)

16347. PAS_chr1-3_0091_M9_Survaliancecplx formation of misfoled protein_Yos9p_Hrd3p_Hrd1p_Usa1p_Der1p
   PAS_chr1-3_0091_M9_misf_G4 -> PAS_chr1-3_0091_M9_misf_G5  (endoplasmic reticulum)

16348. PAS chr1-3 0091 M9 cycle accumulation
   PAS_chr1-3_0091_M9_misf -> PAS_chr1-3_0091_M9_misf2  (endoplasmic reticulum)

16349. PAS chr1-3 0091 M9 cycle accumulation sec acc kar2p complex
   60 ATP + 60 H2O + PAS_chr1-3_0091_M9_misf2 -> 60 ADP + 60 Phosphate + 60 H+ + PAS_chr1-3_0091_M9_misfolding_acc  (endoplasmic reticulum)

16350. PAS_chr1-3_0140 folding into c
   PAS_chr1-3_0140_peptide -> PAS_chr1-3_0140_folding  (cytoplasm)

16351. PAS_chr1-3_0140 Misfolding
   PAS_chr1-3_0140_folding -> PAS_chr1-3_0140_misfolding  (cytoplasm)

16352. PAS_chr1-3_0140 Misfolding
   PAS_chr1-3_0140_misfolding -> PAS_chr1-3_0140_subunit  (cytoplasm)

16353. r_PAS_chr1-3_0140_subunit_degradation
   197 H2O + 197 ATP + PAS_chr1-3_0140_subunit -> 197 H+ + 197 Phosphate + 9 L-Glutamine + 13 L-Glutamate + 197 ADP + 5 L-Methionine + 6 L-Serine + 7 L-Alanine + 11 L-Aspartate + 5 Glycine + 5 L-Asparagine + 8 L-Arginine + L-Tryptophan + 5 L-Phenylalanine + 15 L-Lysine + 9 L-Tyrosine + 5 L-Threonine + 2 L-Cysteine + 21 L-Leucine + 3 L-Histidine + 10 L-Valine + 13 L-Isoleucine  (cytoplasm)

16354. PAS_chr1-3_0161_Post_translation_PSTB_sec_Sgt2_Get4_Get5_complex
   PAS_chr1-3_0161_peptide -> PAS_chr1-3_0161_translocate_1  (cytoplasm)

16355. PAS_chr1-3_0161_Post_translation_PSTB_sec_Get3_complex
   H2O + ATP + PAS_chr1-3_0161_translocate_1 -> H+ + Phosphate + ADP + PAS_chr1-3_0161_translocate_2  (cytoplasm)

16356. PAS_chr1-3_0202_Post_translation_PSTA_sec_RAC_complex
   PAS_chr1-3_0202_peptide -> PAS_chr1-3_0202_translocate_1  (cytoplasm)

16357. PAS_chr1-3_0202_Post_translation_PSTA_sec_Ssa1_Ydj1_Snl1_complex
   H2O + ATP + PAS_chr1-3_0202_translocate_1 -> H+ + Phosphate + ADP + PAS_chr1-3_0202_translocate_2  (cytoplasm)

16358. PAS_chr1-3_0202_Post_translation_PSTA_sec_SEC61SEC63C_complex
   PAS_chr1-3_0202_translocate_2 -> PAS_chr1-3_0202_translocate_3  (cytoplasm)

16359. PAS_chr1-3_0202_OG_EROG_Pmt2p_Pmt5p_Pmt1p_Pmt6p_Pmt4p_complex ER O-glycosylation
   Dolichyl phosphate D-mannose + PAS_chr1-3_0202 -> Dolichyl phosphate + PAS_chr1-3_0202_OG_M1  (endoplasmic reticulum)

16360. PAS chr1-3 0202 OG M1 ERAD misfold sec Kar2p complex
   12 ATP + 12 H2O + PAS_chr1-3_0202_OG_M1 -> 12 ADP + 12 Phosphate + 12 H+ + PAS_chr1-3_0202_OG_M1_misf  (endoplasmic reticulum)

16361. PAS chr1-3 0202 OG M1 ERAD2B
   PAS_chr1-3_0202_OG_M1_misf -> PAS_chr1-3_0202_OG_M1_misf_G1  (endoplasmic reticulum)

16362. PAS_chr1-3_0202_OG_M1_ER no real function3
   PAS_chr1-3_0202_OG_M1_misf_G1 -> PAS_chr1-3_0202_OG_M1_misf_G2  (endoplasmic reticulum)

16363. PAS_chr1-3_0202_OG_M1_ER no real function4
   PAS_chr1-3_0202_OG_M1_misf_G2 -> PAS_chr1-3_0202_OG_M1_misf_G3  (endoplasmic reticulum)

16364. PAS chr1-3 0202 OG M1 GPImisfoldII
   PAS_chr1-3_0202_OG_M1_misf_G3 -> PAS_chr1-3_0202_OG_M1_misf_G4  (endoplasmic reticulum)

16365. PAS chr1-3 0202 OG M1 sec Ubc6p Ubc7p Hrd1p Hrd3p Der1p complex
   PAS_chr1-3_0202_OG_M1_misf_G4 -> PAS_chr1-3_0202_OG_M1_misf_G5  (endoplasmic reticulum)

16366. PAS chr1-3 0202 OG M1 ERADM2 sec Ubc6p Ubc7p Doa10p complex
   PAS_chr1-3_0202_OG_M1_misf_G4 -> PAS_chr1-3_0202_OG_M1_misf_G5  (endoplasmic reticulum)

16367. PAS chr1-3 0202 OG M1 cycle accumulation
   PAS_chr1-3_0202_OG_M1_misf -> PAS_chr1-3_0202_OG_M1_misf2  (endoplasmic reticulum)

16368. PAS chr1-3 0202 OG M1 cycle accumulation sec acc kar2p complex
   120 ATP + 120 H2O + PAS_chr1-3_0202_OG_M1_misf2 -> 120 ADP + 120 Phosphate + 120 H+ + PAS_chr1-3_0202_OG_M1_misfolding_acc  (endoplasmic reticulum)

16369. PAS_chr1-3_0202_OG_M1_COPII_TransM_ERGL1B_sec_Sec12p_Sar1p_Sec23p_Sec24p_Bet1p_Bos1p_complex Pre budding complex forming for soluble proteins
   H2O + GTP + PAS_chr1-3_0202_OG_M1 -> Phosphate + H+ + GDP + PAS_chr1-3_0202_OG_M1_COP_coated  (endoplasmic reticulum)

16370. PAS_chr1-3_0202_OG_M1_COPII_TransM_ERGL1B_sec_Sec12p_Sar1p_Shl23p_Lst1p_Bet1p_Bos1p_complex Pre budding complex forming for soluble proteins
   H2O + GTP + PAS_chr1-3_0202_OG_M1 -> Phosphate + H+ + GDP + PAS_chr1-3_0202_OG_M1_COP_coated  (endoplasmic reticulum)

16371. PAS_chr1-3_0209_Post_translation_PSTB_sec_Sgt2_Get4_Get5_complex
   PAS_chr1-3_0209_peptide -> PAS_chr1-3_0209_translocate_1  (cytoplasm)

16372. PAS_chr1-3_0209_Post_translation_PSTB_sec_Get3_complex
   H2O + ATP + PAS_chr1-3_0209_translocate_1 -> H+ + Phosphate + ADP + PAS_chr1-3_0209_translocate_2  (cytoplasm)

16373. PAS_chr1-3_0236_Post_translation_PSTA_sec_RAC_complex
   PAS_chr1-3_0236_peptide -> PAS_chr1-3_0236_translocate_1  (cytoplasm)

16374. PAS_chr1-3_0236_Post_translation_PSTA_sec_Ssa1_Ydj1_Snl1_complex
   H2O + ATP + PAS_chr1-3_0236_translocate_1 -> H+ + Phosphate + ADP + PAS_chr1-3_0236_translocate_2  (cytoplasm)

16375. PAS_chr1-3_0236_Post_translation_PSTA_sec_SEC61SEC63C_complex
   PAS_chr1-3_0236_translocate_2 -> PAS_chr1-3_0236_translocate_3  (cytoplasm)

16376. PAS_chr1-3_0236_ERNG_NG_OSTC_complex ER N-glycosylation
   (Glc)3(GlcNAc)2(Man)9(PP-Dol)1 + PAS_chr1-3_0236 -> Dolichyl phosphate + PAS_chr1-3_0236_G3M9  (endoplasmic reticulum)

16377. PAS_chr1-3_0236_ERNG_FLI_NG_Cwh41p_complex ER Glycan trimming I
   H2O + PAS_chr1-3_0236_G3M9 -> D-Glucose + PAS_chr1-3_0236_G2M9  (endoplasmic reticulum)

16378. PAS_chr1-3_0236_ERNG_FLII_NG_Rot2p_complex ER Glycan trimming II
   H2O + PAS_chr1-3_0236_G2M9 -> D-Glucose + PAS_chr1-3_0236_G1M9  (endoplasmic reticulum)

16379. PAS_chr1-3_0236_ERNG_FLIII_NG_Rot2p_complex ER Glycan trimming III
   H2O + PAS_chr1-3_0236_G1M9 -> D-Glucose + PAS_chr1-3_0236_M9  (endoplasmic reticulum)

16380. PAS_chr1-3_0236_ERNG_FLIV_NG_Mns1p_complex ER demanosylation I
   H2O + PAS_chr1-3_0236_M9 -> D-Mannose + PAS_chr1-3_0236_M8  (endoplasmic reticulum)

16381. PAS_chr1-3_0236_M8_COPII_TransM_ERGL1B_sec_Sec12p_Sar1p_Sec23p_Sec24p_Bet1p_Bos1p_complex Pre budding complex forming for soluble proteins
   H2O + GTP + PAS_chr1-3_0236_M8 -> Phosphate + H+ + GDP + PAS_chr1-3_0236_M8_COP_coated  (endoplasmic reticulum)

16382. PAS_chr1-3_0236_M8_COPII_TransM_ERGL1B_sec_Sec12p_Sar1p_Shl23p_Lst1p_Bet1p_Bos1p_complex Pre budding complex forming for soluble proteins
   H2O + GTP + PAS_chr1-3_0236_M8 -> Phosphate + H+ + GDP + PAS_chr1-3_0236_M8_COP_coated  (endoplasmic reticulum)

16383. PAS chr1-3 0236 M9 ERAD misfold sec Kar2p complex
   5 ATP + 5 H2O + PAS_chr1-3_0236_M9 -> 5 ADP + 5 Phosphate + 5 H+ + PAS_chr1-3_0236_M9_misf  (endoplasmic reticulum)

16384. PAS chr1-3 0236 M9 ERAD2B
   PAS_chr1-3_0236_M9_misf -> PAS_chr1-3_0236_M9_misf_G1  (endoplasmic reticulum)

16385. PAS_chr1-3_0236_M9_ER demanosylation_s_ERAD3A_sec_Mns1p_complex
   H2O + PAS_chr1-3_0236_M9_misf_G1 -> D-Mannose + PAS_chr1-3_0236_M9_misf_G2  (endoplasmic reticulum)

16386. PAS_chr1-3_0236_M9_ERNG_FL_NG_Htm1p_Pdi1P complex ER demanosylation
   H2O + PAS_chr1-3_0236_M9_misf_G2 -> D-Mannose + PAS_chr1-3_0236_M9_misf_G3  (endoplasmic reticulum)

16387. PAS chr1-3 0236 M9 GPImisfoldII
   PAS_chr1-3_0236_M9_misf_G3 -> PAS_chr1-3_0236_M9_misf_G4  (endoplasmic reticulum)

16388. PAS chr1-3 0236 M9 sec Ubc6p Ubc7p Hrd1p Hrd3p Der1p complex
   PAS_chr1-3_0236_M9_misf_G4 -> PAS_chr1-3_0236_M9_misf_G5  (endoplasmic reticulum)

16389. PAS chr1-3 0236 M9 ERADM2 sec Ubc6p Ubc7p Doa10p complex
   PAS_chr1-3_0236_M9_misf_G4 -> PAS_chr1-3_0236_M9_misf_G5  (endoplasmic reticulum)

16390. PAS chr1-3 0236 M9 cycle accumulation
   PAS_chr1-3_0236_M9_misf -> PAS_chr1-3_0236_M9_misf2  (endoplasmic reticulum)

16391. PAS chr1-3 0236 M9 cycle accumulation sec acc kar2p complex
   50 ATP + 50 H2O + PAS_chr1-3_0236_M9_misf2 -> 50 ADP + 50 Phosphate + 50 H+ + PAS_chr1-3_0236_M9_misfolding_acc  (endoplasmic reticulum)

16392. PAS_chr1-4_0010 folding into c
   PAS_chr1-4_0010_peptide -> PAS_chr1-4_0010_folding  (cytoplasm)

16393. PAS_chr1-4_0010 Misfolding
   PAS_chr1-4_0010_folding -> PAS_chr1-4_0010_misfolding  (cytoplasm)

16394. PAS_chr1-4_0010 Misfolding
   PAS_chr1-4_0010_misfolding -> PAS_chr1-4_0010_subunit  (cytoplasm)

16395. r_PAS_chr1-4_0010_subunit_degradation
   871 H2O + 871 ATP + PAS_chr1-4_0010_subunit -> 871 H+ + 871 Phosphate + 27 L-Glutamine + 50 L-Glutamate + 871 ADP + 15 L-Methionine + 56 L-Serine + 38 L-Alanine + 40 L-Aspartate + 15 Glycine + 34 L-Asparagine + 31 L-Arginine + 3 L-Tryptophan + 23 L-Phenylalanine + 43 L-Lysine + 20 L-Tyrosine + 35 L-Threonine + 9 L-Cysteine + 84 L-Leucine + 8 L-Histidine + 51 L-Valine + 31 L-Proline + 58 L-Isoleucine  (cytoplasm)

16396. PAS_chr1-4_0034 folding into c
   PAS_chr1-4_0034_peptide -> PAS_chr1-4_0034_folding  (cytoplasm)

16397. PAS_chr1-4_0034 Misfolding
   PAS_chr1-4_0034_folding -> PAS_chr1-4_0034_misfolding  (cytoplasm)

16398. PAS_chr1-4_0034 Misfolding
   PAS_chr1-4_0034_misfolding -> PAS_chr1-4_0034_subunit  (cytoplasm)

16399. r_PAS_chr1-4_0034_subunit_degradation
   403 H2O + 403 ATP + PAS_chr1-4_0034_subunit -> 403 H+ + 403 Phosphate + 12 L-Glutamine + 25 L-Glutamate + 403 ADP + 9 L-Methionine + 21 L-Serine + 12 L-Alanine + 16 L-Aspartate + 14 Glycine + 17 L-Asparagine + 16 L-Arginine + 3 L-Tryptophan + 17 L-Phenylalanine + 16 L-Lysine + 15 L-Tyrosine + 11 L-Threonine + 5 L-Cysteine + 28 L-Leucine + 9 L-Histidine + 20 L-Valine + 19 L-Proline + 26 L-Isoleucine  (cytoplasm)

16400. PAS_chr1-4_0037_Post_translation_PSTA_sec_RAC_complex
   PAS_chr1-4_0037_peptide -> PAS_chr1-4_0037_translocate_1  (cytoplasm)

16401. PAS_chr1-4_0037_Post_translation_PSTA_sec_Ssa1_Ydj1_Snl1_complex
   H2O + ATP + PAS_chr1-4_0037_translocate_1 -> H+ + Phosphate + ADP + PAS_chr1-4_0037_translocate_2  (cytoplasm)

16402. PAS_chr1-4_0037_Post_translation_PSTA_sec_SEC61SEC63C_complex
   PAS_chr1-4_0037_translocate_2 -> PAS_chr1-4_0037_translocate_3  (cytoplasm)

16403. PAS_chr1-4_0037_ERNG_NG_OSTC_complex ER N-glycosylation
   (Glc)3(GlcNAc)2(Man)9(PP-Dol)1 + PAS_chr1-4_0037 -> Dolichyl phosphate + PAS_chr1-4_0037_G3M9  (endoplasmic reticulum)

16404. PAS_chr1-4_0037_ERNG_FLI_NG_Cwh41p_complex ER Glycan trimming I
   H2O + PAS_chr1-4_0037_G3M9 -> D-Glucose + PAS_chr1-4_0037_G2M9  (endoplasmic reticulum)

16405. PAS_chr1-4_0037_ERNG_FLII_NG_Rot2p_complex ER Glycan trimming II
   H2O + PAS_chr1-4_0037_G2M9 -> D-Glucose + PAS_chr1-4_0037_G1M9  (endoplasmic reticulum)

16406. PAS_chr1-4_0037_ERNG_FLIII_NG_Rot2p_complex ER Glycan trimming III
   H2O + PAS_chr1-4_0037_G1M9 -> D-Glucose + PAS_chr1-4_0037_M9  (endoplasmic reticulum)

16407. PAS_chr1-4_0037_ERNG_FLIV_NG_Mns1p_complex ER demanosylation I
   H2O + PAS_chr1-4_0037_M9 -> D-Mannose + PAS_chr1-4_0037_M8  (endoplasmic reticulum)

16408. PAS_chr1-4_0037_M8_COPII_TransM_ERGL1B_sec_Sec12p_Sar1p_Sec23p_Sec24p_Bet1p_Bos1p_complex Pre budding complex forming for soluble proteins
   H2O + GTP + PAS_chr1-4_0037_M8 -> Phosphate + H+ + GDP + PAS_chr1-4_0037_M8_COP_coated  (endoplasmic reticulum)

16409. PAS_chr1-4_0037_M8_COPII_TransM_ERGL1B_sec_Sec12p_Sar1p_Shl23p_Lst1p_Bet1p_Bos1p_complex Pre budding complex forming for soluble proteins
   H2O + GTP + PAS_chr1-4_0037_M8 -> Phosphate + H+ + GDP + PAS_chr1-4_0037_M8_COP_coated  (endoplasmic reticulum)

16410. PAS chr1-4 0037 M9 ERAD misfold sec Kar2p complex
   17 ATP + 17 H2O + PAS_chr1-4_0037_M9 -> 17 ADP + 17 Phosphate + 17 H+ + PAS_chr1-4_0037_M9_misf  (endoplasmic reticulum)

16411. PAS chr1-4 0037 M9 ERAD2B
   PAS_chr1-4_0037_M9_misf -> PAS_chr1-4_0037_M9_misf_G1  (endoplasmic reticulum)

16412. PAS_chr1-4_0037_M9_ER demanosylation_s_ERAD3A_sec_Mns1p_complex
   H2O + PAS_chr1-4_0037_M9_misf_G1 -> D-Mannose + PAS_chr1-4_0037_M9_misf_G2  (endoplasmic reticulum)

16413. PAS_chr1-4_0037_M9_ERNG_FL_NG_Htm1p_Pdi1P complex ER demanosylation
   H2O + PAS_chr1-4_0037_M9_misf_G2 -> D-Mannose + PAS_chr1-4_0037_M9_misf_G3  (endoplasmic reticulum)

16414. PAS chr1-4 0037 M9 GPImisfoldII
   PAS_chr1-4_0037_M9_misf_G3 -> PAS_chr1-4_0037_M9_misf_G4  (endoplasmic reticulum)

16415. PAS chr1-4 0037 M9 sec Ubc6p Ubc7p Hrd1p Hrd3p Der1p complex
   PAS_chr1-4_0037_M9_misf_G4 -> PAS_chr1-4_0037_M9_misf_G5  (endoplasmic reticulum)

16416. PAS chr1-4 0037 M9 ERADM2 sec Ubc6p Ubc7p Doa10p complex
   PAS_chr1-4_0037_M9_misf_G4 -> PAS_chr1-4_0037_M9_misf_G5  (endoplasmic reticulum)

16417. PAS chr1-4 0037 M9 cycle accumulation
   PAS_chr1-4_0037_M9_misf -> PAS_chr1-4_0037_M9_misf2  (endoplasmic reticulum)

16418. PAS chr1-4 0037 M9 cycle accumulation sec acc kar2p complex
   170 ATP + 170 H2O + PAS_chr1-4_0037_M9_misf2 -> 170 ADP + 170 Phosphate + 170 H+ + PAS_chr1-4_0037_M9_misfolding_acc  (endoplasmic reticulum)

16419. PAS_chr1-4_0113 folding into c
   PAS_chr1-4_0113_peptide -> PAS_chr1-4_0113_folding  (cytoplasm)

16420. PAS_chr1-4_0113 Misfolding
   PAS_chr1-4_0113_folding -> PAS_chr1-4_0113_misfolding  (cytoplasm)

16421. PAS_chr1-4_0113 Misfolding
   PAS_chr1-4_0113_misfolding -> PAS_chr1-4_0113_subunit  (cytoplasm)

16422. r_PAS_chr1-4_0113_subunit_degradation
   456 H2O + 456 ATP + PAS_chr1-4_0113_subunit -> 456 H+ + 456 Phosphate + 17 L-Glutamine + 26 L-Glutamate + 456 ADP + 13 L-Methionine + 43 L-Serine + 39 L-Alanine + 22 L-Aspartate + 36 Glycine + 19 L-Asparagine + 5 L-Arginine + 7 L-Phenylalanine + 29 L-Lysine + 9 L-Tyrosine + 14 L-Threonine + L-Cysteine + 30 L-Leucine + 2 L-Histidine + 15 L-Valine + 13 L-Proline + 12 L-Isoleucine  (cytoplasm)

16423. PAS_chr1-4_0134 folding into c
   PAS_chr1-4_0134_peptide -> PAS_chr1-4_0134_folding  (cytoplasm)

16424. PAS_chr1-4_0134 Misfolding
   PAS_chr1-4_0134_folding -> PAS_chr1-4_0134_misfolding  (cytoplasm)

16425. PAS_chr1-4_0134 Misfolding
   PAS_chr1-4_0134_misfolding -> PAS_chr1-4_0134_subunit  (cytoplasm)

16426. r_PAS_chr1-4_0134_subunit_degradation
   737 H2O + 737 ATP + PAS_chr1-4_0134_subunit -> 737 H+ + 737 Phosphate + 29 L-Glutamine + 38 L-Glutamate + 737 ADP + 7 L-Methionine + 45 L-Serine + 34 L-Alanine + 42 L-Aspartate + 19 Glycine + 34 L-Asparagine + 32 L-Arginine + 4 L-Tryptophan + 18 L-Phenylalanine + 46 L-Lysine + 24 L-Tyrosine + 22 L-Threonine + 2 L-Cysteine + 63 L-Leucine + 17 L-Histidine + 36 L-Valine + 16 L-Proline + 40 L-Isoleucine  (cytoplasm)

16427. PAS_chr1-4_0158 folding into c
   PAS_chr1-4_0158_peptide -> PAS_chr1-4_0158_folding  (cytoplasm)

16428. PAS_chr1-4_0158 Misfolding
   PAS_chr1-4_0158_folding -> PAS_chr1-4_0158_misfolding  (cytoplasm)

16429. PAS_chr1-4_0158 Misfolding
   PAS_chr1-4_0158_misfolding -> PAS_chr1-4_0158_subunit  (cytoplasm)

16430. r_PAS_chr1-4_0158_subunit_degradation
   282 H2O + 282 ATP + PAS_chr1-4_0158_subunit -> 282 H+ + 282 Phosphate + 6 L-Glutamine + 33 L-Glutamate + 282 ADP + 2 L-Methionine + 16 L-Serine + 15 L-Alanine + 26 L-Aspartate + 9 Glycine + 7 L-Asparagine + 7 L-Arginine + 2 L-Tryptophan + 13 L-Phenylalanine + 27 L-Lysine + 3 L-Tyrosine + 9 L-Threonine + 16 L-Leucine + 3 L-Histidine + 10 L-Valine + 8 L-Proline + 6 L-Isoleucine  (cytoplasm)

16431. PAS_chr1-4_0210 folding into c
   PAS_chr1-4_0210_peptide -> PAS_chr1-4_0210_folding  (cytoplasm)

16432. PAS_chr1-4_0210 Misfolding
   PAS_chr1-4_0210_folding -> PAS_chr1-4_0210_misfolding  (cytoplasm)

16433. PAS_chr1-4_0210 Misfolding
   PAS_chr1-4_0210_misfolding -> PAS_chr1-4_0210_subunit  (cytoplasm)

16434. r_PAS_chr1-4_0210_subunit_degradation
   812 H2O + 812 ATP + PAS_chr1-4_0210_subunit -> 812 H+ + 812 Phosphate + 19 L-Glutamine + 48 L-Glutamate + 812 ADP + 6 L-Methionine + 55 L-Serine + 32 L-Alanine + 41 L-Aspartate + 24 Glycine + 37 L-Asparagine + 33 L-Arginine + L-Tryptophan + 18 L-Phenylalanine + 65 L-Lysine + 28 L-Tyrosine + 33 L-Threonine + 2 L-Cysteine + 87 L-Leucine + 9 L-Histidine + 29 L-Valine + 20 L-Proline + 39 L-Isoleucine  (cytoplasm)

16435. PAS_chr1-4_0231 folding into c
   PAS_chr1-4_0231_peptide -> PAS_chr1-4_0231_folding  (cytoplasm)

16436. PAS_chr1-4_0231 Misfolding
   PAS_chr1-4_0231_folding -> PAS_chr1-4_0231_misfolding  (cytoplasm)

16437. PAS_chr1-4_0231 Misfolding
   PAS_chr1-4_0231_misfolding -> PAS_chr1-4_0231_subunit  (cytoplasm)

16438. r_PAS_chr1-4_0231_subunit_degradation
   1730 H2O + 1730 ATP + PAS_chr1-4_0231_subunit -> 1730 H+ + 1730 Phosphate + 75 L-Glutamine + 56 L-Glutamate + 1730 ADP + 7 L-Methionine + 176 L-Serine + 119 L-Alanine + 58 L-Aspartate + 77 Glycine + 95 L-Asparagine + 48 L-Arginine + 20 L-Tryptophan + 50 L-Phenylalanine + 61 L-Lysine + 28 L-Tyrosine + 89 L-Threonine + 2 L-Cysteine + 114 L-Leucine + 20 L-Histidine + 68 L-Valine + 107 L-Proline + 62 L-Isoleucine  (cytoplasm)

16439. PAS_chr1-4_0317 folding into c
   PAS_chr1-4_0317_peptide -> PAS_chr1-4_0317_folding  (cytoplasm)

16440. PAS_chr1-4_0317 Misfolding
   PAS_chr1-4_0317_folding -> PAS_chr1-4_0317_misfolding  (cytoplasm)

16441. PAS_chr1-4_0317 Misfolding
   PAS_chr1-4_0317_misfolding -> PAS_chr1-4_0317_subunit  (cytoplasm)

16442. r_PAS_chr1-4_0317_subunit_degradation
   247 H2O + 247 ATP + PAS_chr1-4_0317_subunit -> 247 H+ + 247 Phosphate + 9 L-Glutamine + 14 L-Glutamate + 247 ADP + 3 L-Methionine + 14 L-Serine + 10 L-Alanine + 15 L-Aspartate + 9 Glycine + 11 L-Asparagine + 6 L-Arginine + 10 L-Phenylalanine + 13 L-Lysine + 6 L-Tyrosine + 10 L-Threonine + L-Cysteine + 17 L-Leucine + 2 L-Histidine + 22 L-Valine + 6 L-Proline + 13 L-Isoleucine  (cytoplasm)

16443. PAS_chr1-4_0334 folding into c
   PAS_chr1-4_0334_peptide -> PAS_chr1-4_0334_folding  (cytoplasm)

16444. PAS_chr1-4_0334 Misfolding
   PAS_chr1-4_0334_folding -> PAS_chr1-4_0334_misfolding  (cytoplasm)

16445. PAS_chr1-4_0334 Misfolding
   PAS_chr1-4_0334_misfolding -> PAS_chr1-4_0334_subunit  (cytoplasm)